One subsystem of 818.1357 (emmamglass/ProbioticsAndWomensHealth), a genome-scale metabolic model of Bacteroides thetaiotaomicron: 8 reactions and 15 genes.
The model file names no subsystems; reactions are grouped by the subsystem or pathway that their identifiers have in BiGG, VMH, KEGG or MetaCyc, so a group may be only a fragment of its pathway.
Identifiers like mel:Metbo_0863 are KEGG genes, often of other species, which seem to stand in for this genome's matching genes.

- Coenzyme F420 + H2 + H+ <=> Reduced coenzyme F420 in the cytosol. Hydrogen:Coenzyme F420 Oxidoreductase (EC 1.12.98.1), encoded by mel:Metbo_0863 or pft:JBW_00662 or cure:CUREO_1379.
- Glyceraldehyde3-phosphate + Glycerone-phosphate <=> D-fructose-1,6-bisphosphate in the cytosol. Fructose-Bisphosphate Aldolase, Putative (EC 4.1.2.13), encoded by bth:BT_1691 or bth:BT_1659 or bth:BT_1106.
- ATP + D-fructose-6-phosphate <=> ADP + H+ + D-fructose-1,6-bisphosphate in the cytosol. Phosphofructokinase (EC 2.7.1.11), encoded by bth:BT_2062 or bth:BT_1102 or bth:BT_3356.
- H2O + D-fructose-1,6-bisphosphate <=> Phosphate + D-fructose-6-phosphate in the cytosol. Fructose-1,6-Bisphosphatase, Putative / D-Fructose-1,6-Bisphosphate 1-Phosphohydrolase, Putative / Fbpase, Putative (EC 3.1.3.11), encoded by bth:BT_1228.
- CO2 + 3 H+ + Reducedferredoxin <=> H2O + CO + Oxidizedferredoxin in the cytosol. carbon-monoxide,water:ferredoxin oxidoreductase (EC 1.2.7.4), encoded by ddh:Desde_3263.
- H4MPT + L-Serine <=> 5,10-Methylenetetrahydromethanopterin + H2O + Glycine in the cytosol. 5,10-methylenetetrahydromethanopterin:glycine hydroxymethyltransferase (EC 2.1.2.-, 2.1.2.1), encoded by bth:BT_0738 or aji:C0Z10_10315.
- S-Formylglutathione + H2O <=> GSH + Formate + H+ in the cytosol. S-FORMYLGLUTATHIONE-HYDROLASE-RXN (EC 3.1.2.12), encoded by pgi:PG_0425.
- NADP + Formate => NADPH + CO2 in the cytosol. Formate dehydrogenase (NADP+) (EC 1.17.1.10, 1.2.1.43), encoded by daf:Desaf_1699.

Genes: mel:Metbo_0863, pft:JBW_00662, cure:CUREO_1379, bth:BT_1691, bth:BT_1659, bth:BT_1106, bth:BT_2062, bth:BT_1102, bth:BT_3356, ddh:Desde_3263, bth:BT_0738, aji:C0Z10_10315, bth:BT_1228, daf:Desaf_1699, pgi:PG_0425

Subsystem: Methane metabolism